Folate transport and metabolism - Salmonella enterica subsp. enterica serovar Bareilly
KEGG pathway seeb04981
Organism: Salmonella enterica subsp. enterica serovar Bareilly (Prokaryotes > Bacteria > Enterobacteria > Salmonella)
Projected from a reference pathway through KEGG orthologs, so not all of it need apply to this organism.
Class: Organismal Systems > Digestive system

Genes
- SEEB0189_004580: 5-formyltetrahydrofolate cyclo-ligase [K01934; EC 6.3.3.2]
- folA (SEEB0189_018950): dihydrofolate reductase [K00287; EC 1.5.1.3]
- glyA (SEEB0189_006775): serine hydroxymethyltransferase [K00600; EC 2.1.2.1]
- SEEB0189_005115: thymidylate synthase [K00560; EC 2.1.1.45]
- metH (SEEB0189_021415): B12-dependent methionine synthase [K00548; EC 2.1.1.13]
